AGORA2 Klebsiella pneumoniae subsp pneumoniae 1084: Others
Organism: Klebsiella pneumoniae subsp pneumoniae 1084
6 reactions and 12 genes.
Reactions are grouped by the subsystem they have in other AGORA2 strains.

1. 2,3-dihydroxybenzoate adenylate synthase, EC 2.7.7.58
   2,3-Dihydroxybenzoate + ATP + proton -> (2,3-Dihydroxybenzoyl)adenylate + Diphosphate  (cytoplasm)
   Genes: A79E_RS18660
   MetaNetX MNXR1543

2. Malonate decarboxylase, EC 4.1.1.89
   Malonate + proton -> Acetate + Carbon dioxide  (cytoplasm)
   Genes: unknown gene and A79E_RS13760 and A79E_RS13775 and WP_002888347.1 and A79E_RS13770 and A79E_RS13780 and unknown gene
   MetaNetX MNXR8903

3. Protein arginine iminohydrolase
   L-Arginyl-Protein + Water + proton <-> Ammonium + Protein L-citrulline  (cytoplasm)
   Genes: A79E_RS19535 or WP_012737528.1

4. NADPH protein-disulfide oxidoreductase
   Nicotinamide adenine dinucleotide phosphate + Protein dithiol <-> proton + Nicotinamide adenine dinucleotide phosphate - reduced + Protein disulfide  (cytoplasm)
   Genes: A79E_RS24005
   MetaNetX MNXR7442

5. triphosphoribosyl-dephospho-CoA synthase
   ATP + Dephospho-CoA + proton <-> Adenine + 2-(5-triphosphoribosyl)-3-dephospho-CoA  (cytoplasm)
   Genes: WP_002913827.1 or A79E_RS06565

6. Peptide-methionine thioredoxin-disulfide S-oxidoreductase
   Water + Peptide-L-methionine + Oxidized thioredoxin <-> Peptide-L-methionine (R)-S-oxide + Reduced thioredoxin  (cytoplasm)
   Genes: A79E_RS15345
   MetaNetX MNXR85179

Genes: A79E_RS18660, A79E_RS13760, A79E_RS13775, WP_002888347.1, A79E_RS13770, A79E_RS13780, A79E_RS19535, WP_012737528.1, A79E_RS24005, WP_002913827.1, A79E_RS06565, A79E_RS15345